One subsystem of AGORA2 Acinetobacter baumannii ABNIH11, a genome-scale metabolic model of Acinetobacter baumannii ABNIH11, version 2.01: 154 reactions and 104 genes.

reaction | equation | compartment | EC | gene rule | PMID
Demand for ATP, Cytosolic | ATP + H2O -> ADP + H+ + phosphate | cytosol | - | - | -
DNA replication | -> DNA replication | cytosol | - | ABNIH11_RS25855 and ABNIH11_RS36740 and ABNIH11_RS25600 and unknown genes and ABNIH11_RS29115 and ABNIH11_RS36755 and ABNIH11_RS36750 and ABNIH11_RS34570 and ABNIH11_RS21035 and ABNIH11_RS22885 and ABNIH11_RS24760 and ABNIH11_RS36075 and ABNIH11_RS24230 and unknown gene and ABNIH11_RS28870 and ABNIH11_RS32875 and ABNIH11_RS34625 and ABNIH11_RS34565 and unknown gene and ABNIH11_RS34615 and ABNIH11_RS24895 and ABNIH11_RS27710 | -
Protein biosynthesis | -> Protein biosynthesis | cytosol | - | ABNIH11_RS38425 and ABNIH11_RS29815 and ABNIH11_RS21735 and ABNIH11_RS22350 and ABNIH11_RS29830 and ABNIH11_RS36690 and ABNIH11_RS22200 and ABNIH11_RS24380 and ABNIH11_RS33025 and ABNIH11_RS29770 and ABNIH11_RS29785 and ABNIH11_RS29795 and ABNIH11_RS37640 and (ABNIH11_RS23290 or ABNIH11_RS21140) and ABNIH11_RS27660 and ABNIH11_RS21695 and ABNIH11_RS23955 and ABNIH11_RS37635 and ABNIH11_RS34720 and ABNIH11_RS29750 and ABNIH11_RS29735 and ABNIH11_RS38565 and ABNIH11_RS29810 and ABNIH11_RS38320 and ABNIH11_RS21705 and ABNIH11_RS32315 and ABNIH11_RS29860 and ABNIH11_RS29800 and ABNIH11_RS29775 and ABNIH11_RS38100 and unknown gene and ABNIH11_RS29780 and ABNIH11_RS36760 and ABNIH11_RS20995 and ABNIH11_RS29825 and ABNIH11_RS36085 and ABNIH11_RS21570 and ABNIH11_RS21655 and ABNIH11_RS32025 and ABNIH11_RS29850 and unknown gene and ABNIH11_RS29820 and ABNIH11_RS34545 and ABNIH11_RS22355 and ABNIH11_RS29760 and ABNIH11_RS21565 and ABNIH11_RS37645 and ABNIH11_RS29835 and ABNIH11_RS21690 and ABNIH11_RS29840 and ABNIH11_RS29745 and ABNIH11_RS21560 and ABNIH11_RS23700 and ABNIH11_RS22360 and ABNIH11_RS26955 and ABNIH11_RS29855 and ABNIH11_RS29845 and ABNIH11_RS37175 and ABNIH11_RS38420 and ABNIH11_RS38570 and ABNIH11_RS29725 and ABNIH11_RS25730 and ABNIH11_RS29790 and ABNIH11_RS21710 and unknown gene and ABNIH11_RS32010 and ABNIH11_RS38170 and ABNIH11_RS30415 and ABNIH11_RS35320 and ABNIH11_RS36000 and ABNIH11_RS38185 and ABNIH11_RS29740 and ABNIH11_RS38165 and ABNIH11_RS23030 and ABNIH11_RS29805 and ABNIH11_RS29765 and ABNIH11_RS27665 | -
RNA transcription | -> RNA transcription | cytosol | - | ABNIH11_RS21575 and ABNIH11_RS20880 and ABNIH11_RS29730 and ABNIH11_RS21580 and unknown gene and ABNIH11_RS34110 and ABNIH11_RS30800 and unknown gene and ABNIH11_RS38235 and ABNIH11_RS36765 and unknown gene and ABNIH11_RS32015 and ABNIH11_RS26190 | -
Boundary reactions, cytosol, leaves the system: 4-Hydroxy-benzyl alcohol; 5-deoxyribose; 5-Methylthio-D-ribose; S-Adenosyl-4-methylthio-2-oxobutanoate; Sodium; Biotin; 5-Deoxyadenosine; [ThiS protein].
Boundary reactions, extracellular space, both ways: 2-Hydroxyphenylacetate; 4-Aminobutanoate; 4-hydroxyphenylacetate; 7-Aminoclonazepam; Malonate; L-cysteate(1-); Acetate; Acetoacetate; Acetaldehyde; N-acetyl-D-glucosamine; Adenine; Adenosine; 2-Oxoglutarate; D-alanine; L-alanine; L-alanyl-L-aspartate; L-alanyl-L-glutamine; L-alanyl-L-glutamate; L-alanylglycine; L-alanyl-L-histidine; L-alanyl-L-leucine; L-alanyl-L-threonine; Allantoin; 7-Amino Nitrozepam; Arbutin; L-arginine; L-aspartate; (R)-3-hydroxybutyrate; Butyrate; butanesulfonate; calcium(2+); Cadmium; L-cysteinylglycine; Chloramphenicol; Choline; Chloride; Carbon dioxide; Co2+; cytosine; Cu2+; Clonazepam; ethanesulfonate; Ethanol; Fe2+; Fe3+; Ferrichrome; D-Fructose; Fumarate; D-Galactarate; D-Galactonate; galactitol; D-Glucosamine; glycolaldehyde; D-glucose; D-glucarate(2-); L-glutamate; Glycine; Glycyl-L-asparagine; Glycyl-L-aspartate; glycine betaine; Gly-Cys; Glycyl-L-glutamine; Glycyl-L-glutamate; Glycylleucine; Glycyl-L-methionine; Glycylphenylalanine; Glycylproline; Glycyl-L-tyrosine; proton; Water; Hexadecanoate (n-C16:0); hexanesulfonate; Hg2+; L-histidine; Hypoxanthine; L-isoleucine; Isethionic acid; potassium; D-lactate; L-lactate; L-leucine; L-lysine; L-malate; Maltose; D-Mannose; methanol; D-Methionine; L-methionine; L-methionyl-L-alanine; L-methionine-R-sulfoxide; L-Methionine Sulfoxide; magnesium; Mn2+; D-Mannitol; 3-(n-Morpholino)Propanesulfonic Acid; Menaquinone 8; methanesulfonate; Sodium; Nicotinate; Nitrosochloramphenicol; Ammonium; Nitrite; Nitrate; Nitrazepam, Benzalin, Neozepam; O2; octadecanoate (n-C18:0); Ornithine; oxalate(2-); phenylacetate; Lead; L-phenylalanine; Protoheme; keto-phenylpyruvate; hydrogenphosphate; Pimelate; (R)-Pantothenate; Diphosphate; L-proline; Riboflavin; Salicin; D-glucitol; D-serine; L-serine; sulfate; Spermidine; Succinate; Sucrose; sulfoacetate; Taurine; Thiamin; Trehalose; L-tryptophan; thiosulfate(2-); tetradecanoate (n-C14:0); L-tyrosine; uracil; L-valine; Xanthine; Zinc.
Boundary reactions, cytosol, both ways: Produced biomass; Sulfur; Thiocarboxy-[ThiS protein].

Subsystem: Exchange/demand reaction